alpha-Linolenic acid metabolism in Lactobacillus psittaci DSM 15354
Subsystem of Lactobacillus psittaci DSM 15354 (Tjmoutinho/Lactobacillus), a genome-scale metabolic model of Lactobacillus psittaci DSM 15354. It holds 3 reactions and 1 gene.
The model file names no subsystems; reactions are grouped by the subsystem or pathway that their identifiers have in BiGG, VMH, KEGG or MetaCyc, so a group may be only a fragment of its pathway.

1. rxn07680, EC 1.1.1.211, 1.1.1.35
   NAD + 3-Hydroxy-OPC8-CoA <-> NADH + H+ + 3-Oxo-OPC8-CoA  (cytosol)
   Genes: 1122152_._3_._peg_._163

2. rxn07688, EC 1.1.1.211, 1.1.1.35
   NAD + 3-Hydroxy-OPC4-CoA <-> NADH + H+ + 3-Oxo-OPC4-CoA  (cytosol)
   Genes: 1122152_._3_._peg_._163

3. rxn07684, EC 1.1.1.211, 1.1.1.35
   NAD + 3-Hydroxy-OPC6-CoA <-> NADH + H+ + 3-Oxo-OPC6-CoA  (cytosol)
   Genes: 1122152_._3_._peg_._163